One carbon pool by folate in an organism or community that the file does not name
Subsystem of iMF217_v2 (mfondi/CDKL5_recombinant_production), a genome-scale metabolic model of an organism or community that the file does not name. It holds 10 reactions and 8 genes.
The model file names no subsystems; reactions are grouped by the subsystem or pathway that their identifiers have in BiGG, VMH, KEGG or MetaCyc, so a group may be only a fragment of its pathway.

reaction | equation | compartment | EC | gene rule | PMID
5-methyltetrahydrofolate:NAD+ oxidoreductase | NAD + 5-Methyltetrahydrofolate ⇌ NADH + H+ + 5-10-Methylenetetrahydrofolate | cytosol | 1.5.1.20 | AUTOCOMPLETION | -
5,10-methylenetetrahydrofolate:NADP+ oxidoreductase | NADP + 5-10-Methylenetetrahydrofolate ⇌ NADPH + 5-10-Methenyltetrahydrofolate | cytosol | 1.5.1.5 | PSHA_RS10220 | -
5,10-Methenyltetrahydrofolate 5-hydrolase(decyclizing) | H2O + 5-10-Methenyltetrahydrofolate ⇌ H+ + 10-Formyltetrahydrofolate | cytosol | 3.5.4.9 | PSHA_RS10220 | -
10-Formyltetrahydrofolate:L-methionyl-tRNA N-formyltransferase | 10-Formyltetrahydrofolate + L-Methionyl-tRNA ⇌ H+ + Tetrahydrofolate + N-Formylmethionyl-tRNA | cytosol | 2.1.2.9 | PSHA_RS00110 | -
5,6,7,8-Tetrahydrofolate:NADP+ oxidoreductase | NADP + Tetrahydrofolate ⇌ NADPH + H+ + Dihydrofolate | cytosol | 1.5.1.3 | PSHA_RS13055 or PSHA_RS00380 | -
Dihydrofolate:NADP+ oxidoreductase | NADP + Dihydrofolate ⇌ NADPH + H+ + Folate | cytosol | 1.5.1.3 | PSHA_RS13055 or PSHA_RS00380 | -
(2) H+ + Tetrahydrofolate + N-Formyl-GAR => H2O + 5-10-Methenyltetrahydrofolate + GAR | 2 H+ + Tetrahydrofolate + N-Formyl-GAR ⇌ H2O + 5-10-Methenyltetrahydrofolate + GAR | cytosol | 2.1.2.2 | GapFill | -
S-Aminomethyldihydrolipoylprotein:(6S)-tetrahydrofolate | H2O + 5-10-Methenyltetrahydrofolate ⇌ H+ + 5-Formyltetrahydrofolate | cytosol | 2.1.2.10 | PSHA_RS12185 | -
5-Formyltetrahydrofolate cyclo-ligase (ADP-forming) | ATP + 5-Formyltetrahydrofolate → ADP + Phosphate + 5-10-Methenyltetrahydrofolate | cytosol | 6.3.3.2 | PSHA_RS03265 | -
5-methyltetrahydrofolate:NADP+ oxidoreductase | NADP + 5-Methyltetrahydrofolate ⇌ NADPH + H+ + 5-10-Methylenetetrahydrofolate | cytosol | 1.5.1.20 | GapFill | -